Lactobacillus acidophilus strain L-55 (Tjmoutinho/Lactobacillus): Terpenoid backbone biosynthesis
Organism: Lactobacillus acidophilus
9 reactions and 8 genes.
The model file names no subsystems; reactions are grouped by the subsystem or pathway that their identifiers have in BiGG, VMH, KEGG or MetaCyc, so a group may be only a fragment of its pathway.

1. ATP:(R)-mevalonate 5-phosphotransferase, EC 2.7.1.36
   ATP + Mevalonic acid <-> ADP + H+ + 5-phosphomevalonate  (cytosol)
   Genes: 1579__SBML_DOT8SBML_DOT__peg_._738 or 1579__SBML_DOT8SBML_DOT__peg_._1870

2. ATP:(R)-5-phosphomevalonate phosphotransferase, EC 2.7.4.2
   ATP + H+ + 5-phosphomevalonate <-> ADP + 5-diphosphomevalonate  (cytosol)
   Genes: 1579__SBML_DOT8SBML_DOT__peg_._740

3. ATP:(R)-5-diphosphomevalonate carboxy-lyase (adding ATP; isopentenyl-diphosphate-forming), EC 4.1.1.33
   ATP + 5-diphosphomevalonate -> ADP + Phosphate + CO2 + Isopentenyldiphosphate  (cytosol)
   Genes: 1579__SBML_DOT8SBML_DOT__peg_._739

4. Isopentenyl-diphosphate delta3-delta2-isomerase, EC 5.3.3.2
   Isopentenyldiphosphate <-> DMAPP  (cytosol)
   Genes: 1579__SBML_DOT8SBML_DOT__peg_._741

5. Dimethylallyl-diphosphate:isopentenyl-diphosphate, EC 2.5.1.1
   Isopentenyldiphosphate + DMAPP -> PPi + H+ + Geranyldiphosphate  (cytosol)
   Genes: 1579__SBML_DOT8SBML_DOT__peg_._1396

6. Geranyl-diphosphate:isopentenyl-diphosphate geranyltrans-transferase, EC 2.5.1.10
   Isopentenyldiphosphate + Geranyldiphosphate -> PPi + H+ + Farnesyldiphosphate  (cytosol)
   Genes: 1579__SBML_DOT8SBML_DOT__peg_._1396 or 1579__SBML_DOT8SBML_DOT__peg_._1396

7. Undecaprenyl diphosphate synthase, EC 2.5.1.31
   8 Isopentenyldiphosphate + Farnesyldiphosphate <-> 8 PPi + 8 H+ + Bactoprenyl diphosphate  (cytosol)
   Genes: 1579__SBML_DOT8SBML_DOT__peg_._831

8. (2E,6E)-farnesyl-diphosphate:isopentenyl-diphosphate farnesyltranstransferase (adding 3 isopentenyl units), EC 2.5.1.83
   3 Isopentenyldiphosphate + Farnesyldiphosphate -> 3 PPi + 3 H+ + all-trans-Hexaprenyl diphosphate  (cytosol)

9. (R)-Mevalonate:NAD+ oxidoreductase (CoA-acetylating), EC 1.1.1.88
   2 NAD + CoA + Mevalonic acid <-> 2 NADH + 2 H+ + HMG-CoA  (cytosol)
   Genes: 1579__SBML_DOT8SBML_DOT__peg_._171